Cardiolipin Biosynthesis CL(13:0/a-13:0/a-17:0/18:0) (PW272425)

Organism: Mus musculus
Category: Metabolic
Propagated by homology from PW197935

Reactions among these elements:
1. Dihydroxyacetone phosphate + NADH => Glycerol 3-phosphate + NAD; enzyme: Glycerol-3-phosphate dehydrogenase [NAD(+)], cytoplasmic (Gpd1)

Proteins:
Glycerol-3-phosphate dehydrogenase [NAD(+)], cytoplasmic (Gpd1, P13707); 1-Acyl-sn-glycerol-3-phosphate acyltransferase epsilon (Agpat5, Q9D1E8); Phosphatidate cytidylyltransferase 2 (Cds2, Q99L43); CDP-diacylglycerol--glycerol-3-phosphate 3-phosphatidyltransferase, mitochondrial (Pgs1, Q8BHF7); Phosphatidylglycerophosphatase and protein-tyrosine phosphatase 1 (Ptpmt1, Q66GT5)

Metabolites:
Anteisotridecanoyl-CoA; Cytidine monophosphate; Cytidine triphosphate; Dihydroxyacetone phosphate; Glycerol 3-phosphate; NAD; NADH; PG(16:0/16:0); Tridecanoyl-CoA

Summary:
Cardiolipin (CL) is an important component of the inner mitochondrial membrane where it constitutes about 20% of the total lipid composition. It is essential for the optimal function of numerous enzymes that are involved in mitochondrial energy metabolism (Wikipedia). Cardiolipin biosynthesis occurs mainly in the mitochondria, but there also exists an alternative synthesis route for CDP-diacylglycerol that takes place in the endoplasmic reticulum. This second route may supplement this pathway. All membrane-localized enzymes are coloured dark green in the image. First, dihydroxyacetone phosphate (or glycerone phosphate) from glycolysis is used by the cytosolic enzyme glycerol-3-phosphate dehydrogenase [NAD(+)] to synthesize sn-glycerol 3-phosphate. Second, the mitochondrial outer membrane enzyme glycerol-3-phosphate acyltransferase esterifies an acyl-group to the sn-1 position of sn-glycerol 3-phosphate to form 1-acyl-sn-glycerol 3-phosphate (lysophosphatidic acid or LPA). Third, the enzyme 1-acyl-sn-glycerol-3-phosphate acyltransferase converts LPA into phosphatidic acid (PA or 1,2-diacyl-sn-glycerol 3-phosphate) by esterifying an acyl-group to the sn-2 position of the glycerol backbone. PA is then transferred to the inner mitochondrial membrane to continue cardiolipin synthesis. Fourth, magnesium-dependent phosphatidate cytidylyltransferase catalyzes the conversion of PA into CDP-diacylglycerol. Fifth, CDP-diacylglycerol--glycerol-3-phosphate 3-phosphatidyltransferase synthesizes phosphatidylglycerophosphate (PGP). Sixth, phosphatidylglycerophosphatase and protein-tyrosine phosphatase dephosphorylates PGP to form phosphatidylglycerol (PG). Last, cardiolipin synthase catalyzes the synthesis of cardiolipin by transferring a phosphatidyl group from a second CDP-diacylglycerol to PG. It requires a divalent metal cation cofactor.